# De Novo Triacylglycerol Biosynthesis TG(22:1(13Z)/20:3(8Z,11Z,14Z)/18:3(6Z,9Z,12Z)) (PW163425)

Organism: Bos taurus
Category: Metabolic
Propagated by homology from PW037776

## Description
A triglyceride (TG, triacylglycerol, TAG, or triacylglyceride) is an ester derived from glycerol and three fatty acids. Triglycerides are the main constituents of body fat in humans and other animals, as well as vegetable fat. They are also present in the blood to enable the bidirectional transference of adipose fat and blood glucose from the liver, and are a major component of human skin oils. (Wikipedia) De novo biosynthesis of triglycerides is also known as the phosphatidic acid pathway, and it is mainly associated with the liver and adipose tissue. All membrane-localized enzymes are coloured dark green in the image. First, dihydroxyacetone phosphate (or glycerone phosphate) from glycolysis is used by the cytosolic enzyme glycerol-3-phosphate dehydrogenase [NAD(+)] to synthesize sn-glycerol 3-phosphate. Second, the mitochondrial outer membrane enzyme glycerol-3-phosphate acyltransferase esterifies an acyl-group to the sn-1 position of sn-glycerol 3-phosphate to form 1-acyl-sn-glycerol 3-phosphate (lysophosphatidic acid or LPA). The next three steps are localized to the endoplasmic reticulum membrane. The enzyme 1-acyl-sn-glycerol-3-phosphate acyltransferase converts LPA into phosphatidic acid (1,2-diacyl-sn-glycerol 3-phosphate) by esterifying an acyl-group to the sn-2 position of the glycerol backbone. Next, magnesium-dependent phosphatidate phosphatase catalyzes the conversion of phosphatidic acid into diacylglycerol. Last, the enzyme diacylglycerol O-acyltransferase synthesizes triacylglycerol from diacylglycerol and a fatty acyl-CoA.

## Proteins
Glycerol-3-phosphate dehydrogenase [NAD(+)], cytoplasmic (GPD1, Q5EA88)

## Metabolites
Coenzyme A; DG(22:1(13Z)/20:3(8Z,11Z,14Z)/0:0); Dihomo-γ-Linolenoyl-CoA; Dihydroxyacetone phosphate; Erucoyl-CoA; Glycerol 3-phosphate; Hydrogen Ion; LysoPA(22:1(13Z)/0:0); NAD; NADH; PA(22:1(13Z)/20:3(8Z,11Z,14Z)); Phosphate; TG(22:1(13Z)/20:3(8Z,11Z,14Z)/18:3(6Z,9Z,12Z)); Water; γ-Linolenoyl-CoA

## Reactions among these elements
1. Dihydroxyacetone phosphate + NADH => Glycerol 3-phosphate + NAD; catalyst: Glycerol-3-phosphate dehydrogenase [NAD(+)], cytoplasmic (GPD1)
2. Erucoyl-CoA + Glycerol 3-phosphate => Coenzyme A + LysoPA(22:1(13Z)/0:0); catalyst: Glycerol-3-phosphate acyltransferase (GNPAT)
3. LysoPA(22:1(13Z)/0:0) + Dihomo-γ-Linolenoyl-CoA => Coenzyme A + PA(22:1(13Z)/20:3(8Z,11Z,14Z)); catalyst: 1-Acyl-sn-glycerol-3-phosphate acyltransferase
4. PA(22:1(13Z)/20:3(8Z,11Z,14Z)) + Water => DG(22:1(13Z)/20:3(8Z,11Z,14Z)/0:0) + Phosphate; catalyst: Phosphatidate phosphatase
5. DG(22:1(13Z)/20:3(8Z,11Z,14Z)/0:0) + γ-Linolenoyl-CoA => TG(22:1(13Z)/20:3(8Z,11Z,14Z)/18:3(6Z,9Z,12Z)) + Coenzyme A; catalyst: Diacylglycerol O-acyltransferase